Clostridium_difficile_CD196_SEED_model (yw595/SEED): Fatty acid biosynthesis
Organism: Clostridioides difficile CD196
31 reactions and 9 genes.
The model file names no subsystems; reactions are grouped by the subsystem or pathway that their identifiers have in BiGG, VMH, KEGG or MetaCyc, so a group may be only a fragment of its pathway.

1. (3R)-3-Hydroxydecanoyl-[acyl-carrier-protein]:NADP+ oxidoreductase, EC 1.1.1.100
   NADP + (R)-3-Hydroxydecanoyl-[acyl-carrier protein] <=> NADPH + H+ + 3-oxodecanoyl-acp  (cytosol)
   Genes: (peg.2537) or (peg.1083)

2. Palmitate:CoA ligase (AMP-forming), EC 6.2.1.3
   ATP + CoA + H+ + Palmitate => PPi + AMP + Palmitoyl-CoA  (cytosol)
   Genes: peg.2882

3. hexadecanoyl-ACP:[acyl-carrier-protein] transferase, EC 2.3.1.2
   CoA + hexadecanoyl-acp <=> Palmitoyl-CoA + ACP  (cytosol)
   Genes: peg.1081 and peg.1082

4. acetyl-CoA:[acyl-carrier-protein] S-acetyltransferase, EC 2.3.1.180
   Acetyl-CoA + ACP <=> CoA + Acetyl-ACP  (cytosol)
   Genes: peg.1079 and peg.1085

5. Acyl-[acyl-carrier-protein]:malonyl-[acyl-carrier-protein], EC 2.3.1.41
   H+ + Malonyl-acyl-carrierprotein- + Acetyl-ACP => CO2 + Acetoacetyl-ACP + ACP  (cytosol)
   Genes: peg.1079 and peg.1085

6. (3R)-3-Hydroxybutanoyl-[acyl-carrier protein]:NADP+ oxidoreductase, EC 1.1.1.100
   NADP + (R)-3-Hydroxybutanoyl-[acyl-carrier protein] <=> NADPH + H+ + Acetoacetyl-ACP  (cytosol)
   Genes: (peg.2537) or (peg.1083)

7. malonyl-ACP:[acyl-carrier-protein] transferase, EC 2.3.1.39
   Malonyl-CoA + ACP <=> CoA + Malonyl-acyl-carrierprotein-  (cytosol)
   Genes: peg.1081 and peg.1082

8. Decanoyl-[acyl-carrier protein]:malonyl-[acyl-carrier-protein], EC 2.3.1.41
   H+ + Decanoyl-ACP + Malonyl-acyl-carrierprotein- => CO2 + 3-oxododecanoyl-acp + ACP  (cytosol)
   Genes: peg.1079 and peg.1085

9. (3R)-3-Hydroxydodecanoyl-[acyl-carrier-protein]:NADP+ oxidoreductase, EC 1.1.1.100
   NADP + D-3-Hydroxydodecanoyl-[acp] <=> NADPH + H+ + 3-oxododecanoyl-acp  (cytosol)
   Genes: (peg.2537) or (peg.1083)

10. butyryl-[acyl-carrier protein]:malonyl-[acyl-carrier-protein], EC 2.3.1.41
   H+ + Butyryl-ACP + Malonyl-acyl-carrierprotein- => CO2 + 3-Oxohexanoyl-[acp] + ACP  (cytosol)
   Genes: peg.1079 and peg.1085

11. (3R)-3-Hydroxyhexanoyl-[acyl-carrier-protein]:NADP+ oxidoreductase, EC 1.1.1.100
   NADP + D-3-Hydroxyhexanoyl-[acp] <=> NADPH + H+ + 3-Oxohexanoyl-[acp]  (cytosol)
   Genes: (peg.2537) or (peg.1083)

12. Tetradecanoyl-[acyl-carrier protein]:malonyl-[acyl-carrier-protein], EC 2.3.1.41
   H+ + Myristoyl-ACP + Malonyl-acyl-carrierprotein- => CO2 + 3-oxohexadecanoyl-acp + ACP  (cytosol)
   Genes: peg.1079 and peg.1085

13. (3R)-3-Hydroxypalmitoyl-[acyl-carrier-protein]:NADP+ oxidoreductase, EC 1.1.1.100
   NADP + R-3-hydroxypalmitoyl-acyl-carrierprotein- <=> NADPH + H+ + 3-oxohexadecanoyl-acp  (cytosol)
   Genes: (peg.2537) or (peg.1083)

14. hexanoyl-[acyl-carrier protein]:malonyl-[acyl-carrier-protein], EC 2.3.1.41
   H+ + Hexanoyl-ACP + Malonyl-acyl-carrierprotein- => CO2 + 3-oxooctanoyl-acp + ACP  (cytosol)
   Genes: peg.1079 and peg.1085

15. (3R)-3-Hydroxyoctanoyl-[acyl-carrier-protein]:NADP+ oxidoreductase, EC 1.1.1.100
   NADP + (R)-3-Hydroxyoctanoyl-[acyl-carrier protein] <=> NADPH + H+ + 3-oxooctanoyl-acp  (cytosol)
   Genes: (peg.2537) or (peg.1083)

16. dodecanoyl-[acyl-carrier-protein]:malonyl-[acyl-carrier-protein], EC 2.3.1.41
   H+ + Dodecanoyl-ACP + Malonyl-acyl-carrierprotein- => CO2 + 3-oxotetradecanoyl-acp + ACP  (cytosol)
   Genes: peg.1079 and peg.1085

17. (3R)-3-Hydroxytetradecanoyl-[acyl-carrier-protein]:NADP+, EC 1.1.1.100
   NADP + HMA <=> NADPH + H+ + 3-oxotetradecanoyl-acp  (cytosol)
   Genes: (peg.2537) or (peg.1083)

18. Octanoyl-[acyl-carrier protein]:malonyl-[acyl-carrier-protein], EC 2.3.1.41
   H+ + Octanoyl-ACP + Malonyl-acyl-carrierprotein- => CO2 + 3-oxodecanoyl-acp + ACP  (cytosol)
   Genes: peg.1079 and peg.1085

19. (3R)-3-Hydroxybutanoyl-[acyl-carrier-protein] hydro-lyase, EC 2.3.1.85
   (R)-3-Hydroxydecanoyl-[acyl-carrier protein] <=> H2O + (2E)-Decenoyl-[acp]  (cytosol)
   Genes: peg.142

20. Decanoyl-[acyl-carrier protein]:malonyl-CoA, EC 1.3.1.10
   NADPH + H+ + (2E)-Decenoyl-[acp] => NADP + Decanoyl-ACP  (cytosol)
   Genes: AUTOCOMPLETION

21. (3R)-3-Hydroxybutanoyl-[acyl-carrier-protein] hydro-lyase, EC 2.3.1.85
   D-3-Hydroxyhexanoyl-[acp] <=> H2O + (2E)-Hexenoyl-[acp]  (cytosol)
   Genes: peg.142

22. Hexanoyl-[acyl-carrier protein]:oxoacyl- and enoyl-reducing and, EC 1.3.1.10
   NADPH + H+ + (2E)-Hexenoyl-[acp] => NADP + Hexanoyl-ACP  (cytosol)
   Genes: AUTOCOMPLETION

23. (3R)-3-Hydroxypalmitoyl-[acyl-carrier-protein] hydro-lyase, EC 2.3.1.85
   R-3-hydroxypalmitoyl-acyl-carrierprotein- <=> H2O + (2E)-Hexadecenoyl-[acp]  (cytosol)
   Genes: peg.142

24. (3R)-3-Hydroxybutanoyl-[acyl-carrier-protein] hydro-lyase, EC 4.2.1.58
   (R)-3-Hydroxybutanoyl-[acyl-carrier protein] <=> H2O + But-2-enoyl-[acyl-carrier protein]  (cytosol)
   Genes: peg.142

25. Butyryl-[acyl-carrier protein]:malonyl-CoA, EC 1.3.1.9
   NADH + H+ + But-2-enoyl-[acyl-carrier protein] => NAD + Butyryl-ACP  (cytosol)
   Genes: AUTOCOMPLETION

26. (3R)-3-Hydroxypalmitoyl-[acyl-carrier-protein] hydro-lyase, EC 2.3.1.85
   HMA <=> H2O + (2E)-Tetradecenoyl-[acp]  (cytosol)
   Genes: peg.142

27. Tetradecanoyl-[acyl-carrier protein]:malonyl-CoA, EC 1.3.1.9
   NADH + H+ + (2E)-Tetradecenoyl-[acp] => NAD + Myristoyl-ACP  (cytosol)
   Genes: AUTOCOMPLETION

28. (3R)-3-Hydroxybutanoyl-[acyl-carrier-protein] hydro-lyase, EC 2.3.1.85
   (R)-3-Hydroxyoctanoyl-[acyl-carrier protein] <=> H2O + (2E)-Octenoyl-[acp]  (cytosol)
   Genes: peg.142

29. Octanoyl-[acyl-carrier protein]:malonyl-CoA, EC 1.3.1.9
   NADH + H+ + (2E)-Octenoyl-[acp] => NAD + Octanoyl-ACP  (cytosol)
   Genes: AUTOCOMPLETION

30. (3R)-3-Hydroxybutanoyl-[acyl-carrier-protein] hydro-lyase, EC 2.3.1.85
   D-3-Hydroxydodecanoyl-[acp] <=> H2O + (2E)-Dodecenoyl-[acp]  (cytosol)
   Genes: peg.142

31. Dodecanoyl-[acyl-carrier protein]: malonyl-CoA, EC 1.3.1.10
   NADPH + H+ + (2E)-Dodecenoyl-[acp] => NADP + Dodecanoyl-ACP  (cytosol)
   Genes: AUTOCOMPLETION